# beta-Alanine metabolism - Sphingopyxis sp. FD7
KEGG pathway spfd00410
Organism: Sphingopyxis sp. FD7 (Prokaryotes > Bacteria > Alphaproteobacteria > Sphingopyxis)
Projected from a reference pathway through KEGG orthologs, so not all of it need apply to this organism.
Only part of this genome's gene assignments is listed here.
Class: Metabolism > Metabolism of other amino acids

## Reactions
- Propenoyl-CoA <=> 3-Hydroxypropionyl-CoA. 3-Hydroxypropionyl-CoA <=> Propenoyl-CoA + H2O (R03045, EC 4.2.1.17). Catalysed by enoyl-CoA hydratase: SPYCA_2591.
- 3-Oxopropanoate <=> beta-Alanine. L-Alanine + 3-Oxopropanoate <=> Pyruvate + beta-Alanine (R00907, EC 2.6.1.18). Catalysed by beta-alanine--pyruvate transaminase: SPYCA_1022.
- beta-Alanine => Pantothenate. ATP + (R)-Pantoate + beta-Alanine <=> AMP + Diphosphate + Pantothenate (R02473, EC 6.3.2.1). Catalysed by pantoate--beta-alanine ligase: SPYCA_2968.
- 3-Aminopropanal => beta-Alanine. 3-Aminopropanal + NAD+ + H2O <=> beta-Alanine + NADH + H+ (R00904, EC 1.2.1.3). Catalysed by aldehyde dehydrogenase (NAD+): SPYCA_0211.
- 4-Aminobutyraldehyde => 4-Aminobutanoate. 4-Aminobutyraldehyde + NAD+ + H2O <=> 4-Aminobutanoate + NADH + H+ (R02549, EC 1.2.1.3). Catalysed by aldehyde dehydrogenase (NAD+): SPYCA_0211.
